di-trans,poly-cis-undecaprenyl phosphate biosynthesis in an organism or community that the file does not name
Subsystem of GCA_900637515.1 (dienerlab/2026_strain_course), a genome-scale metabolic model of an organism or community that the file does not name. It holds 9 reactions and 1 gene.

- 7 Isopentenyldiphosphate + trans,trans,cis-Geranylgeranyl diphosphate => 7 PPi + 7 H+ + Bactoprenyl diphosphate in the cytosol. (2E,6E)-farnesyl-diphosphate:isopentenyl-diphosphate cistransferase (adding 8 isopentenyl units) (EC 2.5.1.31), encoded by LR134375_1_1044.
- 8 Isopentenyldiphosphate + Farnesyldiphosphate => 8 PPi + 8 H+ + Bactoprenyl diphosphate in the cytosol. Undecaprenyl diphosphate synthase (EC 2.5.1.31), encoded by LR134375_1_1044. KEGG R06447; MetaNetX MNXR110252.
- H+ + Isopentenyldiphosphate + trans,trans,cis-Geranylgeranyl diphosphate => PPi + ditrans,dicis-Pentaprenyl diphosphate in the cytosol. trans,trans,cis-geranylgeranyl-diphosphate:isopentenyl-diphosphate (EC 2.5.1.31), encoded by LR134375_1_1044.
- Isopentenyldiphosphate + ditrans,dicis-Pentaprenyl diphosphate => PPi + H+ + ditrans,tricis-Hexaprenyl diphosphate in the cytosol. ditrans,dicis-pentaprenyl-diphosphate:isopentenyl-diphosphate (EC 2.5.1.31), encoded by LR134375_1_1044.
- Isopentenyldiphosphate + ditrans,tricis-Hexaprenyl diphosphate => PPi + H+ + ditrans,tetracis-Heptaprenyl diphosphate in the cytosol. ditrans,tricis-hexaprenyl-diphosphate:isopentenyl-diphosphate (EC 2.5.1.31), encoded by LR134375_1_1044.
- Isopentenyldiphosphate + ditrans,tetracis-Heptaprenyl diphosphate => PPi + H+ + ditrans,pentacis-Octaprenyl diphosphate in the cytosol. ditrans,tetracis-heptaprenyl-diphosphate:isopentenyl-diphosphate (EC 2.5.1.31), encoded by LR134375_1_1044.
- Isopentenyldiphosphate + ditrans,pentacis-Octaprenyl diphosphate => PPi + H+ + ditrans,hexacis-Nonaprenyl diphosphate in the cytosol. ditrans,pentacis-octaprenyl-diphosphate:isopentenyl-diphosphate (EC 2.5.1.31), encoded by LR134375_1_1044.
- Isopentenyldiphosphate + ditrans,hexacis-Nonaprenyl diphosphate => PPi + 3 H+ + all trans Decaprenyl diphosphate in the cytosol. ditrans,hexacis-nonaprenyl-diphosphate:isopentenyl-diphosphate (EC 2.5.1.31), encoded by LR134375_1_1044.
- Isopentenyldiphosphate + all trans Decaprenyl diphosphate => PPi + H+ + Bactoprenyl diphosphate in the cytosol. Di-trans-poly-cis-decaprenylcistransferase (EC 2.5.1.31), encoded by LR134375_1_1044.